A KEGG organism pathway
Organism: Clostridium acetobutylicum DSM 1731 (Prokaryotes > Bacteria > Clostridia > Clostridium)
Projected from a reference pathway through KEGG orthologs, so not all of it need apply to this organism.

[Reactions]
* Luteolin <=> Eriodictyol (R13069). Catalysed by flavone/flavonol reductase: SMB_G2563.
* Apigenin <=> Naringenin (R13066). Catalysed by flavone/flavonol reductase: SMB_G2563.
* Daidzin => Daidzein. Daidzin + H2O <=> Daidzein + beta-D-Glucose (R13051, EC 3.2.1.21). Catalysed by beta-glucosidase: SMB_G1093.
* Genistin => Genistein. Genistin + H2O <=> Genistein + beta-D-Glucose (R13052, EC 3.2.1.21). Catalysed by beta-glucosidase: SMB_G1093.
* Isoquercitrin => Quercetin. Isoquercitrin + H2O <=> Quercetin + beta-D-Glucose (R13065, EC 3.2.1.21). Catalysed by beta-glucosidase: SMB_G1093.
* Quercetin <=> Taxifolin (R13067). Catalysed by flavone/flavonol reductase: SMB_G2563.
* Naringenin 7-O-beta-D-glucoside => Naringenin. Naringenin 7-O-beta-D-glucoside + H2O <=> Naringenin + beta-D-Glucose (R13081, EC 3.2.1.21). Catalysed by beta-glucosidase: SMB_G1093.
* Kaempferol <=> Dihydrokaempferol (R13068). Catalysed by flavone/flavonol reductase: SMB_G2563.

This pathway is Degradation of flavonoids - Clostridium acetobutylicum DSM 1731.
KEGG pathway cae00946
Class: Metabolism > Biosynthesis of other secondary metabolites
